Cardiolipin Biosynthesis CL(i-12:0/i-18:0/i-16:0/a-17:0)[rac] (PW551089)

Organism: Mus musculus
Category: Metabolic
Propagated by homology from PW481065

Reactions among these elements
1. Dihydroxyacetone phosphate + NADH => Glycerol 3-phosphate + NAD; catalysed by Glycerol-3-phosphate dehydrogenase [NAD(+)], cytoplasmic (Gpd1)
2. Isododecanoyl-CoA + Glycerol 3-phosphate => Coenzyme A + LysoPA(i-12:0/0:0); catalysed by Glycerol-3-phosphate acyltransferase
3. LysoPA(i-12:0/0:0) + Isooctadecanoyl-CoA => PA(i-12:0/i-18:0) + Coenzyme A; catalysed by 1-Acyl-sn-glycerol-3-phosphate acyltransferase epsilon
4. Cytidine triphosphate + PA(i-12:0/i-18:0) => Pyrophosphate + CDP-DG(i-12:0/i-18:0); catalysed by Phosphatidate cytidylyltransferase 2
5. CDP-DG(i-12:0/i-18:0) + Glycerol 3-phosphate => PGP(i-12:0/i-18:0) + Cytidine monophosphate; catalysed by CDP-diacylglycerol--glycerol-3-phosphate 3-phosphatidyltransferase, mitochondrial

Proteins
Glycerol-3-phosphate dehydrogenase [NAD(+)], cytoplasmic (Gpd1, P13707); Glycerol-3-phosphate dehydrogenase [NAD(+)], cytoplasmic (Gpd1, Q5DTS5); 1-Acyl-sn-glycerol-3-phosphate acyltransferase epsilon (Agpat5, Q9D1E8); 1-acyl-sn-glycerol-3-phosphate acyltransferase epsilon (Agpat5, Q8CGN6); Phosphatidate cytidylyltransferase 2 (Cds2, Q99L43); Phosphatidate cytidylyltransferase 2 (Cds2, Q6NSU1); CDP-diacylglycerol--glycerol-3-phosphate 3-phosphatidyltransferase, mitochondrial (Pgs1, Q8BHF7); CDP-diacylglycerol--glycerol-3-phosphate 3-phosphatidyltransferase, mitochondrial (Pgs1, Q8R4R7); Phosphatidylglycerophosphatase and protein-tyrosine phosphatase 1 (Ptpmt1, Q66GT5); Phosphatidylglycerophosphatase and protein-tyrosine phosphatase 1 (Ptpmt1, Q9D622); Glycerol-3-phosphate acyltransferase; Cardiolipin synthase

Genes in the diagram
Gpam, Crls1

Metabolites
CDP-DG(i-12:0/i-18:0); CDP-DG(i-16:0/a-17:0); Coenzyme A; Cytidine monophosphate; Cytidine triphosphate; Dihydroxyacetone phosphate; Glycerol 3-phosphate; Hydrogen Ion; Isododecanoyl-CoA; Isooctadecanoyl-CoA; LysoPA(i-12:0/0:0); NAD; NADH; PA(i-12:0/i-18:0); PG(16:0/16:0); PGP(i-12:0/i-18:0); Phosphate; Pyrophosphate; Water

Description
Cardiolipin (CL) is an important component of the inner mitochondrial membrane where it constitutes about 20% of the total lipid composition. It is essential for the optimal function of numerous enzymes that are involved in mitochondrial energy metabolism (Wikipedia). Cardiolipin biosynthesis occurs mainly in the mitochondria, but there also exists an alternative synthesis route for CDP-diacylglycerol that takes place in the endoplasmic reticulum. This second route may supplement this pathway. All membrane-localized enzymes are coloured dark green in the image. First, dihydroxyacetone phosphate (or glycerone phosphate) from glycolysis is used by the cytosolic enzyme glycerol-3-phosphate dehydrogenase [NAD(+)] to synthesize sn-glycerol 3-phosphate. Second, the mitochondrial outer membrane enzyme glycerol-3-phosphate acyltransferase esterifies an acyl-group to the sn-1 position of sn-glycerol 3-phosphate to form 1-acyl-sn-glycerol 3-phosphate (lysophosphatidic acid or LPA). Third, the enzyme 1-acyl-sn-glycerol-3-phosphate acyltransferase converts LPA into phosphatidic acid (PA or 1,2-diacyl-sn-glycerol 3-phosphate) by esterifying an acyl-group to the sn-2 position of the glycerol backbone. PA is then transferred to the inner mitochondrial membrane to continue cardiolipin synthesis. Fourth, magnesium-dependent phosphatidate cytidylyltransferase catalyzes the conversion of PA into CDP-diacylglycerol. Fifth, CDP-diacylglycerol--glycerol-3-phosphate 3-phosphatidyltransferase synthesizes phosphatidylglycerophosphate (PGP). Sixth, phosphatidylglycerophosphatase and protein-tyrosine phosphatase dephosphorylates PGP to form phosphatidylglycerol (PG). Last, cardiolipin synthase catalyzes the synthesis of cardiolipin by transferring a phosphatidyl group from a second CDP-diacylglycerol to PG. It requires a divalent metal cation cofactor.